A KEGG organism pathway
Organism: Haemophilus influenzae PittEE (nontypeable) (Prokaryotes > Bacteria > other Gammaproteobacteria > Haemophilus)
The steps and any description are KEGG's general ones. This genome's genes are matched to them by orthology.

Reaction sequence 1:
1. ADP => dADP. dADP + Thioredoxin disulfide + H2O <=> Thioredoxin + ADP (R02017, EC 1.17.4.1). Catalysed by ribonucleoside-diphosphate reductase alpha chain: CGSHiEE_03760; ribonucleoside-diphosphate reductase beta chain: nrdB (CGSHiEE_03750).
2. dADP <=> dATP. ATP + dADP <=> ADP + dATP (R01137, EC 2.7.4.6). Catalysed by nucleoside-diphosphate kinase: ndk (CGSHiEE_07650).
3. New starting compound: GDP => dGDP. dGDP + Thioredoxin disulfide + H2O <=> GDP + Thioredoxin (R02019, EC 1.17.4.1). Catalysed by ribonucleoside-diphosphate reductase alpha chain: CGSHiEE_03760; ribonucleoside-diphosphate reductase beta chain: nrdB.
4. dGDP <=> dGTP. ATP + dGDP <=> ADP + dGTP (R01857, EC 2.7.4.6). Catalysed by nucleoside-diphosphate kinase: ndk.
5. New starting compound: CDP => dCDP. dCDP + Thioredoxin disulfide + H2O <=> Thioredoxin + CDP (R02024, EC 1.17.4.1). Catalysed by ribonucleoside-diphosphate reductase alpha chain: CGSHiEE_03760; ribonucleoside-diphosphate reductase beta chain: nrdB.
6. dCDP <=> dCTP. ATP + dCDP <=> ADP + dCTP (R02326, EC 2.7.4.6). Catalysed by nucleoside-diphosphate kinase: ndk.
7. New starting compound: UDP <=> dUDP. dUDP + Thioredoxin disulfide + H2O <=> Thioredoxin + UDP (R02018, EC 1.17.4.1). Catalysed by ribonucleoside-diphosphate reductase alpha chain: CGSHiEE_03760; ribonucleoside-diphosphate reductase beta chain: nrdB.
8. dUDP <=> dUTP. ATP + dUDP <=> ADP + dUTP (R02331, EC 2.7.4.6). Catalysed by nucleoside-diphosphate kinase: ndk.

Reaction sequence 2:
1. UDP <=> dUDP. Reaction R02018 (CGSHiEE_03760, nrdB), as in step 7 of reaction sequence 1.
2. dUDP <=> dUTP. Reaction R02331 (ndk), as in step 8 of reaction sequence 1.
3. dUTP => dUMP. dUTP + H2O <=> dUMP + Diphosphate (R02100, EC 3.6.1.23). Catalysed by dUTP diphosphatase: dut (CGSHiEE_07190).
4. dUMP => dTMP. dUMP + 5,10-Methylenetetrahydrofolate <=> Dihydrofolate + dTMP (R02101, EC 2.1.1.45). Catalysed by thymidylate synthase: CGSHiEE_07490.
5. dTMP => dTDP. ATP + dTMP <=> ADP + dTDP (R02094, EC 2.7.4.9). Catalysed by dTMP kinase: tdk (CGSHiEE_00710).
6. dTDP <=> dTTP. ATP + dTDP <=> ADP + dTTP (R02093, EC 2.7.4.6). Catalysed by nucleoside-diphosphate kinase: ndk.

Reaction sequence 3:
1. IMP => Xanthosine 5'-phosphate. IMP + NAD+ + H2O <=> Xanthosine 5'-phosphate + NADH + H+ (R01130, EC 1.1.1.205). Catalysed by IMP dehydrogenase: CGSHiEE_01970.
2. Xanthosine 5'-phosphate => GMP. ATP + Xanthosine 5'-phosphate + Ammonia <=> AMP + Diphosphate + GMP (R01230, EC 6.3.5.2). Catalysed by GMP synthase (glutamine-hydrolysing): guaA (CGSHiEE_01965). Alternatively: ATP + Xanthosine 5'-phosphate + L-Glutamine + H2O <=> AMP + Diphosphate + GMP + L-Glutamate (R01231, EC 6.3.5.2). Catalysed by GMP synthase (glutamine-hydrolysing): guaA.
3. GMP <=> GDP. ATP + GMP <=> ADP + GDP (R00332, EC 2.7.4.8). Catalysed by guanylate kinase: gmk (CGSHiEE_03320).
4. GDP <=> GTP. ATP + GDP <=> ADP + GTP (R00330, EC 2.7.4.6). Catalysed by nucleoside-diphosphate kinase: ndk.

Reaction sequence 4:
1. UMP <=> UDP. ATP + UMP <=> ADP + UDP (R00158, EC 2.7.4.22). Catalysed by uridylate kinase: CGSHiEE_06760.
2. UDP <=> UTP. ATP + UDP <=> ADP + UTP (R00156, EC 2.7.4.6). Catalysed by nucleoside-diphosphate kinase: ndk.
3. UTP => CTP. ATP + UTP + Ammonia <=> ADP + Orthophosphate + CTP (R00571, EC 6.3.4.2). Catalysed by CTP synthase: CGSHiEE_06690. Alternatively: ATP + UTP + L-Glutamine + H2O <=> ADP + Orthophosphate + CTP + L-Glutamate (R00573, EC 6.3.4.2). Catalysed by CTP synthase: CGSHiEE_06690.
4. CTP <=> CDP. ATP + CDP <=> ADP + CTP (R00570, EC 2.7.4.6). Catalysed by nucleoside-diphosphate kinase: ndk.

Reaction sequence 5:
1. IMP => N6-(1,2-Dicarboxyethyl)-AMP. GTP + IMP + L-Aspartate <=> GDP + Orthophosphate + N6-(1,2-Dicarboxyethyl)-AMP (R01135, EC 6.3.4.4). Catalysed by adenylosuccinate synthase: CGSHiEE_05830.
2. N6-(1,2-Dicarboxyethyl)-AMP => AMP. N6-(1,2-Dicarboxyethyl)-AMP <=> Fumarate + AMP (R01083, EC 4.3.2.2). Catalysed by adenylosuccinate lyase: CGSHiEE_09025.
3. AMP <=> ADP. ATP + AMP <=> 2 ADP (R00127, EC 2.7.4.3). Catalysed by adenylate kinase: CGSHiEE_01255.
4. ADP <=> ATP. ATP + NDP <=> ADP + Nucleoside triphosphate (R00331, EC 2.7.4.6). Catalysed by nucleoside-diphosphate kinase: ndk.

Reaction sequence 6 (genes listed for only part of it):
1. AMP => IMP. Reaction R00181. No gene is listed for this step.
2. IMP => Inosine. IMP + H2O <=> Inosine + Orthophosphate (R01126, EC 3.1.3.5, 3.1.3.-). Catalysed by 5'/3'-nucleotidase: surE (CGSHiEE_08630); 5'-nucleotidase / UDP-sugar diphosphatase: CGSHiEE_02210; GMP/IMP 5'-nucleotidase: CGSHiEE_04680.
3. From the substrate of step 1: AMP => Adenosine. AMP + H2O <=> Adenosine + Orthophosphate (R00183, EC 3.1.3.5). Catalysed by 5'/3'-nucleotidase: surE; 5'-nucleotidase / UDP-sugar diphosphatase: CGSHiEE_02210.
4. Adenosine => Inosine. Adenosine + H2O <=> Inosine + Ammonia (R01560, EC 3.5.4.4). Catalysed by purine-nucleoside/S-methyl-5'-thioadenosine phosphorylase / adenosine deaminase: trmU (CGSHiEE_02405).
5. Inosine <=> Hypoxanthine. Inosine + Orthophosphate <=> Hypoxanthine + alpha-D-Ribose 1-phosphate (R01863, EC 2.4.2.1). Catalysed by purine-nucleoside phosphorylase: deoD (CGSHiEE_00410); purine-nucleoside/S-methyl-5'-thioadenosine phosphorylase / adenosine deaminase: trmU.
6. Hypoxanthine => Xanthine. Reaction R01768 or R01769. No gene is listed for this step.
7. Xanthine => Urate. Reaction R02103 or R02107. No gene is listed for this step.

Reaction sequence 7 (genes listed for only part of it):
1. GMP => Guanosine. GMP + H2O <=> Guanosine + Orthophosphate (R01227, EC 3.1.3.5, 3.1.3.-). Catalysed by 5'/3'-nucleotidase: surE; 5'-nucleotidase / UDP-sugar diphosphatase: CGSHiEE_02210; GMP/IMP 5'-nucleotidase: CGSHiEE_04680.
2. Guanosine <=> Guanine. Guanosine + Orthophosphate <=> Guanine + alpha-D-Ribose 1-phosphate (R02147, EC 2.4.2.1). Catalysed by purine-nucleoside phosphorylase: deoD; purine-nucleoside/S-methyl-5'-thioadenosine phosphorylase / adenosine deaminase: trmU.
3. Guanine => Xanthine. Reaction R01676. No gene is listed for this step.
4. Xanthine => Urate. Reaction R02103 or R02107. No gene is listed for this step.

Further reactions:
* Adenine <=> AMP. AMP + Diphosphate <=> Adenine + 5-Phospho-alpha-D-ribose 1-diphosphate (R00190, EC 2.4.2.7). Catalysed by adenine phosphoribosyltransferase: CGSHiEE_03885.
* Hypoxanthine => IMP. IMP + Diphosphate <=> Hypoxanthine + 5-Phospho-alpha-D-ribose 1-diphosphate (R01132, EC 2.4.2.8). Catalysed by hypoxanthine phosphoribosyltransferase: CGSHiEE_06280.
* dGTP => Deoxyguanosine. dGTP + H2O <=> Deoxyguanosine + Triphosphate (R01856, EC 3.1.5.1). Catalysed by dGTPase: CGSHiEE_04235.
* dGMP => Deoxyguanosine. dGMP + H2O <=> Deoxyguanosine + Orthophosphate (R01968, EC 3.1.3.5). Catalysed by 5'/3'-nucleotidase: surE; 5'-nucleotidase / UDP-sugar diphosphatase: CGSHiEE_02210.
* Deoxyguanosine <=> Guanine. Deoxyguanosine + Orthophosphate <=> Guanine + 2-Deoxy-D-ribose 1-phosphate (R01969, EC 2.4.2.1). Catalysed by purine-nucleoside phosphorylase: deoD.
* Guanine => GMP. GMP + Diphosphate <=> Guanine + 5-Phospho-alpha-D-ribose 1-diphosphate (R01229, EC 2.4.2.22, 2.4.2.8). Catalysed by hypoxanthine phosphoribosyltransferase: CGSHiEE_06280; xanthine phosphoribosyltransferase: CGSHiEE_08725, CGSHiEE_08800.
* dGMP <=> dGDP. ATP + dGMP <=> ADP + dGDP (R02090, EC 2.7.4.8). Catalysed by guanylate kinase: gmk.
* Uracil => UMP. UMP + Diphosphate <=> Uracil + 5-Phospho-alpha-D-ribose 1-diphosphate (R00966, EC 2.4.2.9). Catalysed by uracil phosphoribosyltransferase: upp (CGSHiEE_03875); pyrimidine operon attenuation protein / uracil phosphoribosyltransferase: CGSHiEE_00695.
* UMP => Uridine. UMP + H2O <=> Uridine + Orthophosphate (R00963, EC 3.1.3.5). Catalysed by 5'/3'-nucleotidase: surE; 5'-nucleotidase / UDP-sugar diphosphatase: CGSHiEE_02210.
* Uridine => UMP. ATP + Uridine <=> ADP + UMP (R00964, EC 2.7.1.48). Catalysed by uridine kinase: CGSHiEE_02635.
* Uridine => UMP. GTP + Uridine <=> GDP + UMP (R00968, EC 2.7.1.48). Catalysed by uridine kinase: CGSHiEE_02635.
* Uridine <=> Uracil. Uridine + Orthophosphate <=> Uracil + alpha-D-Ribose 1-phosphate (R01876, EC 2.4.2.3). Catalysed by uridine phosphorylase: CGSHiEE_01655.
* CMP => Cytidine. CMP + H2O <=> Cytidine + Orthophosphate (R00511, EC 3.1.3.5). Catalysed by 5'/3'-nucleotidase: surE; 5'-nucleotidase / UDP-sugar diphosphatase: CGSHiEE_02210.
* Cytidine => CMP. ATP + Cytidine <=> ADP + CMP (R00513, EC 2.7.1.48). Catalysed by uridine kinase: CGSHiEE_02635.
* CMP <=> CDP. ATP + CMP <=> ADP + CDP (R00512, EC 2.7.4.25). Catalysed by CMP/dCMP kinase: cmk (CGSHiEE_03825).
* Cytidine => CMP. GTP + Cytidine <=> GDP + CMP (R00517, EC 2.7.1.48). Catalysed by uridine kinase: CGSHiEE_02635.
* Cytidine => Uridine. Cytidine + H2O <=> Uridine + Ammonia (R01878, EC 3.5.4.5). Catalysed by cytidine deaminase: CGSHiEE_04275.
* dUMP => dUDP. ATP + dUMP <=> ADP + dUDP (R02098, EC 2.7.4.9). Catalysed by dTMP kinase: tdk.
* dUMP => Deoxyuridine. dUMP + H2O <=> Deoxyuridine + Orthophosphate (R02102, EC 3.1.3.5). Catalysed by 5'/3'-nucleotidase: surE; 5'-nucleotidase / UDP-sugar diphosphatase: CGSHiEE_02210.
* Deoxyuridine => dUMP. ATP + Deoxyuridine <=> ADP + dUMP (R02099, EC 2.7.1.21). Catalysed by thymidine kinase: CGSHiEE_00345.
* dCMP => Deoxycytidine. dCMP + H2O <=> Deoxycytidine + Orthophosphate (R01664, EC 3.1.3.5). Catalysed by 5'/3'-nucleotidase: surE; 5'-nucleotidase / UDP-sugar diphosphatase: CGSHiEE_02210.
* dCMP <=> dCDP. ATP + dCMP <=> ADP + dCDP (R01665, EC 2.7.4.25). Catalysed by CMP/dCMP kinase: cmk.
* Deoxycytidine => Deoxyuridine. Deoxycytidine + H2O <=> Deoxyuridine + Ammonia (R02485, EC 3.5.4.5). Catalysed by cytidine deaminase: CGSHiEE_04275.
* dCTP => dUTP. dCTP + H2O <=> dUTP + Ammonia (R02325, EC 3.5.4.13). Catalysed by dCTP deaminase: dcd (CGSHiEE_02630).
* dTMP => Thymidine. dTMP + H2O <=> Thymidine + Orthophosphate (R01569, EC 3.1.3.5). Catalysed by 5'/3'-nucleotidase: surE; 5'-nucleotidase / UDP-sugar diphosphatase: CGSHiEE_02210.
* Thymidine => dTMP. ATP + Thymidine <=> ADP + dTMP (R01567, EC 2.7.1.21). Catalysed by thymidine kinase: CGSHiEE_00345.
* dTTP => dTMP. dTTP + H2O <=> dTMP + Diphosphate (R11323, EC 3.6.1.9). Catalysed by nucleoside triphosphate diphosphatase: mazG (CGSHiEE_00690).
* Adenosine <=> Adenine. Adenosine + Orthophosphate <=> Adenine + alpha-D-Ribose 1-phosphate (R01561, EC 2.4.2.1). Catalysed by purine-nucleoside phosphorylase: deoD; purine-nucleoside/S-methyl-5'-thioadenosine phosphorylase / adenosine deaminase: trmU.
* Xanthine => Xanthosine 5'-phosphate. Xanthosine 5'-phosphate + Diphosphate <=> Xanthine + 5-Phospho-alpha-D-ribose 1-diphosphate (R02142, EC 2.4.2.22, 2.4.2.8). Catalysed by hypoxanthine phosphoribosyltransferase: CGSHiEE_06280; xanthine phosphoribosyltransferase: CGSHiEE_08725, CGSHiEE_08800.
* Xanthosine 5'-phosphate => Xanthosine. Xanthosine 5'-phosphate + H2O <=> Xanthosine + Orthophosphate (R02719, EC 3.1.3.5). Catalysed by 5'/3'-nucleotidase: surE; 5'-nucleotidase / UDP-sugar diphosphatase: CGSHiEE_02210.
* Xanthosine <=> Xanthine. Xanthosine + Orthophosphate <=> Xanthine + alpha-D-Ribose 1-phosphate (R02297, EC 2.4.2.1). Catalysed by purine-nucleoside phosphorylase: deoD.
* ATP => AMP. ATP + H2O <=> AMP + Diphosphate (R00087, EC 3.6.1.9). Catalysed by nucleoside triphosphate diphosphatase: mazG.
* ATP => dATP. ATP + Formate <=> dATP + CO2 + H2O (R11634, EC 1.1.98.6). Catalysed by ribonucleoside-triphosphate reductase (formate): CGSHiEE_02915.
* GTP => GMP. GTP + H2O <=> GMP + Diphosphate (R00426, EC 3.6.1.9). Catalysed by nucleoside triphosphate diphosphatase: mazG.
* GTP => dGTP. GTP + Formate <=> dGTP + CO2 + H2O (R11633, EC 1.1.98.6). Catalysed by ribonucleoside-triphosphate reductase (formate): CGSHiEE_02915.
* UTP => UMP. UTP + H2O <=> UMP + Diphosphate (R00662, EC 3.6.1.9). Catalysed by nucleoside triphosphate diphosphatase: mazG.
* UTP => dUTP. UTP + Formate <=> dUTP + CO2 + H2O (R11635, EC 1.1.98.6). Catalysed by ribonucleoside-triphosphate reductase (formate): CGSHiEE_02915.
* CTP => CMP. CTP + H2O <=> CMP + Diphosphate (R00515, EC 3.6.1.9). Catalysed by nucleoside triphosphate diphosphatase: mazG.
* CTP => dCTP. CTP + Formate <=> dCTP + CO2 + H2O (R11636, EC 1.1.98.6). Catalysed by ribonucleoside-triphosphate reductase (formate): CGSHiEE_02915.
* XTP => Xanthosine 5'-phosphate. XTP + H2O <=> Xanthosine 5'-phosphate + Diphosphate (R02720, EC 3.6.1.66). Catalysed by XTP/dITP diphosphohydrolase: CGSHiEE_01765.
* dIDP <=> dITP. ATP + dIDP <=> ADP + dITP (R03530, EC 2.7.4.6). Catalysed by nucleoside-diphosphate kinase: ndk.
* dITP => 2'-Deoxyinosine 5'-phosphate. dITP + H2O <=> 2'-Deoxyinosine 5'-phosphate + Diphosphate (R03531, EC 3.6.1.66). Catalysed by XTP/dITP diphosphohydrolase: CGSHiEE_01765.
* 2'-Deoxyinosine 5'-phosphate => Deoxyinosine. 2'-Deoxyinosine 5'-phosphate + H2O <=> Deoxyinosine + Orthophosphate (R12958, EC 3.1.3.5). Catalysed by 5'/3'-nucleotidase: surE; 5'-nucleotidase / UDP-sugar diphosphatase: CGSHiEE_02210.
* Deoxyinosine <=> Hypoxanthine. Deoxyinosine + Orthophosphate <=> Hypoxanthine + 2-Deoxy-D-ribose 1-phosphate (R02748, EC 2.4.2.1). Catalysed by purine-nucleoside phosphorylase: deoD.
* IDP <=> ITP. ATP + IDP <=> ADP + ITP (R00722, EC 2.7.4.6). Catalysed by nucleoside-diphosphate kinase: ndk.
* dAMP <=> dADP. ATP + dAMP <=> ADP + dADP (R01547, EC 2.7.4.3). Catalysed by adenylate kinase: CGSHiEE_01255.
* dAMP => Deoxyadenosine. dAMP + H2O <=> Deoxyadenosine + Orthophosphate (R02088, EC 3.1.3.5). Catalysed by 5'/3'-nucleotidase: surE; 5'-nucleotidase / UDP-sugar diphosphatase: CGSHiEE_02210.
* Deoxyadenosine <=> Adenine. Deoxyadenosine + Orthophosphate <=> Adenine + 2-Deoxy-D-ribose 1-phosphate (R02557, EC 2.4.2.1). Catalysed by purine-nucleoside phosphorylase: deoD.

Name of this pathway: Nucleotide metabolism - Haemophilus influenzae PittEE (nontypeable)
KEGG pathway hip01232
Class: Pathway map

Modules complete in this genome:
* Adenine ribonucleotide biosynthesis, IMP => ADP,ATP (M00049)
* Guanine ribonucleotide biosynthesis, IMP => GDP,GTP (M00050)
* Pyrimidine ribonucleotide biosynthesis, UMP => UDP/UTP,CDP/CTP (M00052)
* Deoxyribonucleotide biosynthesis, ADP/GDP/CDP/UDP => dATP/dGTP/dCTP/dUTP (M00053)
* Pyrimidine deoxyribonucleotide biosynthesis, UDP => dTTP (M00938)
